Lactobacillus salivarius strain KLW009 (Tjmoutinho/Lactobacillus): Lysine biosynthesis
Organism: Ligilactobacillus salivarius
7 reactions and 4 genes.
The model file names no subsystems; reactions are grouped by the subsystem or pathway that their identifiers have in BiGG, VMH, KEGG or MetaCyc, so a group may be only a fragment of its pathway.

- H2O + N-acetyl-LL-2,6-diaminopimelate <-> Acetate + LL-2,6-Diaminopimelate in the cytosol. N6-Acetyl-LL-2,6-diaminoheptanedioate amidohydrolase (EC 3.5.1.47), encoded by 1624__SBML_DOTcSBML_DOT__peg_._1150.
- LL-2,6-Diaminopimelate <-> meso-2,6-Diaminopimelate in the cytosol. LL-2,6-Diaminoheptanedioate 2-epimerase (EC 5.1.1.7), encoded by 1624__SBML_DOTcSBML_DOT__peg_._1596.
- H+ + meso-2,6-Diaminopimelate <-> CO2 + L-Lysine in the cytosol. meso-2,6-diaminoheptanedioate carboxy-lyase (L-lysine-forming) (EC 4.1.1.20), encoded by 1624__SBML_DOTcSBML_DOT__peg_._1518.
- ATP + meso-2,6-Diaminopimelate + UDP-N-acetylmuramoyl-L-alanyl-D-glutamate -> ADP + Phosphate + H+ + UDP-N-acetylmuramoyl-L-alanyl-D-gamma-glutamyl-meso-2-6-diaminopimelate in the cytosol. UDP-N-acetylmuramoyl-L-alanyl-D-glutamate:(L)-meso-2,6-diaminoheptanedioate gamma-ligase (ADP-forming) (EC 6.3.2.13), no gene assigned.
- ATP + Ala-Ala + UDP-N-acetylmuramoyl-L-alanyl-D-gamma-glutamyl-meso-2-6-diaminopimelate -> ADP + Phosphate + H+ + UDP-N-acetylmuramoyl-L-alanyl-D-glutamyl-6-carboxy-L-lysyl-D-alanyl- D-alanine in the cytosol. UDP-N-acetylmuramoyl-L-alanyl-D-glutamyl-meso-2,6-diaminoheptanedioate:D-alanyl-D-alanine ligase(ADP-forming) (EC 6.3.2.10, 6.3.2.15), no gene assigned.
- L-2-Amino-6-oxopimelate -> H2O + H+ + tetrahydrodipicolinate in the cytosol. rxn03012 (EC 3.5.99.-), no gene assigned.
- H2O + Acetyl-CoA + tetrahydrodipicolinate <-> CoA + L-2-Acetamido-6-oxopimelate in the cytosol. Acetyl-CoA:L-2,3,4,5-tetrahydrodipicolinate N2-acetyltransferase (EC 2.3.1.89), encoded by 1624__SBML_DOTcSBML_DOT__peg_._1149.